Cardiolipin Biosynthesis CL(i-14:0/i-13:0/i-17:0/i-21:0) (SMP0062182, PW063134)

Organism: Homo sapiens
Category: Disease

Reactions
1. NADH + Dihydroxyacetone phosphate + Hydrogen Ion => NAD + Glycerol 3-phosphate; catalyst: Glycerol-3-phosphate dehydrogenase [NAD(+)], cytoplasmic (GPD1)
2. Isotetradecanoyl-CoA + Glycerol 3-phosphate => Coenzyme A + LPA(i-14:0/0:0); catalyst: Glycerol-3-phosphate acyltransferase 1, mitochondrial (GPAM)
3. LPA(i-14:0/0:0) + Isotridecanoyl-CoA => PA(i-14:0/i-13:0) + Coenzyme A; catalyst: 1-acyl-sn-glycerol-3-phosphate acyltransferase epsilon (AGPAT5)
4. PA(i-14:0/i-13:0) + Cytidine triphosphate => CDP-DG(i-14:0/i-13:0) + Pyrophosphate; catalyst: Phosphatidate cytidylyltransferase 2 (CDS2); EC 2.7.7.41
5. CDP-DG(i-14:0/i-13:0) + Glycerol 3-phosphate => Cytidine monophosphate + PGP(i-14:0/i-13:0); catalyst: CDP-diacylglycerol--glycerol-3-phosphate 3-phosphatidyltransferase, mitochondrial (PGS1); EC 2.7.8.5
6. Water + PGP(i-14:0/i-13:0) => PG(i-14:0/i-13:0) + Phosphate; catalyst: Phosphatidylglycerophosphatase and protein-tyrosine phosphatase 1 (PTPMT1)
7. PG(i-14:0/i-13:0) + CDP-DG(i-17:0/i-21:0) => Cytidine monophosphate + CL(i-14:0/i-13:0/i-17:0/i-21:0); catalyst: Cardiolipin synthase (CRLS1)

Linked pathways
Glycolysis via Dihydroxyacetone phosphate

Proteins
Phosphatidate cytidylyltransferase 2 (CDS2, O95674); Cardiolipin synthase (CRLS1, Q9UJA2); CDP-diacylglycerol--glycerol-3-phosphate 3-phosphatidyltransferase, mitochondrial (PGS1, Q32NB8); Glycerol-3-phosphate acyltransferase 1, mitochondrial (GPAM, Q9HCL2); Glycerol-3-phosphate dehydrogenase [NAD(+)], cytoplasmic (GPD1, P21695); Phosphatidylglycerophosphatase and protein-tyrosine phosphatase 1 (PTPMT1, Q8WUK0); 1-acyl-sn-glycerol-3-phosphate acyltransferase epsilon (AGPAT5, Q9NUQ2)

Metabolites
CDP-DG(i-14:0/i-13:0); CDP-DG(i-17:0/i-21:0); CL(i-14:0/i-13:0/i-17:0/i-21:0); Coenzyme A; Cytidine monophosphate; Cytidine triphosphate; Dihydroxyacetone phosphate; Glycerol 3-phosphate; Hydrogen Ion; Isotetradecanoyl-CoA; Isotridecanoyl-CoA; LPA(i-14:0/0:0); NAD; NADH; PA(i-14:0/i-13:0); PG(i-14:0/i-13:0); PGP(i-14:0/i-13:0); Phosphate; Pyrophosphate; Water

Description
Cardiolipin (CL) is an important component of the inner mitochondrial membrane where it constitutes about 20% of the total lipid composition. It is essential for the optimal function of numerous enzymes that are involved in mitochondrial energy metabolism. (Wikipedia) Cardiolipin biosynthesis occurs mainly in the mitochondria, but there also exists an alternative synthesis route for CDP-diacylglycerol that takes place in the endoplasmic reticulum. This second route may supplement this pathway. All membrane-localized enzymes are coloured dark green in the image. First, dihydroxyacetone phosphate (or glycerone phosphate) from glycolysis is used by the cytosolic enzyme glycerol-3-phosphate dehydrogenase [NAD(+)] to synthesize sn-glycerol 3-phosphate. Second, the mitochondrial outer membrane enzyme glycerol-3-phosphate acyltransferase esterifies an acyl-group to the sn-1 position of sn-glycerol 3-phosphate to form 1-acyl-sn-glycerol 3-phosphate (lysophosphatidic acid or LPA). Third, the enzyme 1-acyl-sn-glycerol-3-phosphate acyltransferase converts LPA into phosphatidic acid (PA or 1,2-diacyl-sn-glycerol 3-phosphate) by esterifying an acyl-group to the sn-2 position of the glycerol backbone. PA is then transferred to the inner mitochondrial membrane to continue cardiolipin synthesis. Fourth, magnesium-dependent phosphatidate cytidylyltransferase catalyzes the conversion of PA into CDP-diacylglycerol. Fifth, CDP-diacylglycerol--glycerol-3-phosphate 3-phosphatidyltransferase synthesizes phosphatidylglycerophosphate (PGP). Sixth, phosphatidylglycerophosphatase and protein-tyrosine phosphatase dephosphorylates PGP to form phosphatidylglycerol (PG). Last, cardiolipin synthase catalyzes the synthesis of cardiolipin by transferring a phosphatidyl group from a second CDP-diacylglycerol to PG. It requires a divalent metal cation cofactor. Newly synthesized cardiolipins undergo remodeling, a process carried out by the enzyme tafazzin. A mutated tafazzin gene disrupts this post-synthetic remodeling and causes Barth syndrome (BTHS), an X-linked human disease (PMID: 16973164). BTHS patients seem to lack acyl specificity and consequently, many potential cardiolipin species can exist (PMID: 16226238).

References
PMID 16678169, PMID 21173190, PMID 22409430, PMID 18238778, PMID 16460752, PMID 24549054, PMID 7772607, PMID 14702039, PMID 17974005